# Metabolic pathways - Synechococcus sp. PCC 6312 (part 4 of 6)
KEGG pathway syne01100
Organism: Synechococcus sp. PCC 6312 (Prokaryotes > Bacteria > Cyanobacteriota > Synechococcus)
Genes are placed on KEGG's reference pathway by orthology. The organism may not use every step.

Deoxyribonucleotide biosynthesis, ADP/GDP/CDP/UDP => dATP/dGTP/dCTP/dUTP (module M00053, partly present)
5. New starting compound: CDP <=> dCDP. Reaction R02024. No gene is listed for this step.
6. dCDP <=> dCTP. ATP + dCDP <=> ADP + dCTP (R02326, EC 2.7.4.6). Catalysed by nucleoside-diphosphate kinase: Syn6312_2392.
7. New starting compound: UDP <=> dUDP. Reaction R02018. No gene is listed for this step.
8. dUDP <=> dUTP. ATP + dUDP <=> ADP + dUTP (R02331, EC 2.7.4.6). Catalysed by nucleoside-diphosphate kinase: Syn6312_2392.

Pantothenate biosynthesis, valine/L-aspartate => pantothenate (module M00119, partly present)
1. L-Valine <=> 3-Methyl-2-oxobutanoic acid. Reaction R01214 (Syn6312_0577, Syn6312_1280), as in step 5 of module M00019.
2. 3-Methyl-2-oxobutanoic acid <=> 2-Dehydropantoate. 5,10-Methylenetetrahydrofolate + 3-Methyl-2-oxobutanoic acid + H2O <=> Tetrahydrofolate + 2-Dehydropantoate (R01226, EC 2.1.2.11). Catalysed by 3-methyl-2-oxobutanoate hydroxymethyltransferase: Syn6312_1896.
3. 2-Dehydropantoate <=> (R)-Pantoate. Reaction R02472. No gene is listed for this step.
4. New starting compound: L-Aspartate <=> beta-Alanine. L-Aspartate <=> beta-Alanine + CO2 (R00489, EC 4.1.1.11). Catalysed by aspartate 1-decarboxylase: Syn6312_3546.
5. (R)-Pantoate + beta-Alanine <=> Pantothenate. ATP + (R)-Pantoate + beta-Alanine <=> AMP + Diphosphate + Pantothenate (R02473, EC 6.3.2.1). Catalysed by pantoate ligase / CMP/dCMP kinase: Syn6312_1635.

Molybdenum cofactor biosynthesis, GTP => molybdenum cofactor (module M00880, partly present)
1. GTP <=> (8S)-3',8-Cyclo-7,8-dihydroguanosine 5'-triphosphate. GTP + S-Adenosyl-L-methionine + Reduced acceptor <=> (8S)-3',8-Cyclo-7,8-dihydroguanosine 5'-triphosphate + 5'-Deoxyadenosine + L-Methionine + Acceptor (R09394, EC 4.1.99.22). Catalysed by GTP 3',8-cyclase: Syn6312_1110.
2. (8S)-3',8-Cyclo-7,8-dihydroguanosine 5'-triphosphate <=> Precursor Z. (8S)-3',8-Cyclo-7,8-dihydroguanosine 5'-triphosphate + H2O <=> Precursor Z + Diphosphate (R11372, EC 4.6.1.17). Catalysed by cyclic pyranopterin monophosphate synthase: Syn6312_1111.
3. Precursor Z <=> Molybdopterin. Precursor Z + 2 Thiocarboxy-[sulfur-carrier protein] <=> Molybdopterin + 2 Sulfur-carrier protein (R09395, EC 2.8.1.12). Catalysed by molybdopterin synthase catalytic subunit: Syn6312_1113.
4. Molybdopterin <=> Adenylated molybdopterin. Reaction R09726. No gene is listed for this step.
5. Adenylated molybdopterin <=> Molybdoenzyme molybdenum cofactor. Adenylated molybdopterin + Molybdate <=> Molybdoenzyme molybdenum cofactor + AMP + H2O (R09735, EC 2.10.1.1). Catalysed by molybdopterin molybdotransferase: Syn6312_1109.

Pyrimidine deoxyribonucleotide biosynthesis, UDP => dTTP (module M00938, partly present)
1. UDP <=> dUDP. Reaction R02018. No gene is listed for this step.
2. dUDP <=> dUTP. Reaction R02331 (Syn6312_2392), as in step 8 of module M00053.
3. dUTP <=> dUMP. Reaction R02100. No gene is listed for this step.
4. dUMP <=> dTMP. 5,10-Methylenetetrahydrofolate + dUMP + NADPH + H+ <=> Tetrahydrofolate + dTMP + NADP+ (R06613, EC 2.1.1.148). Catalysed by thymidylate synthase (FAD): Syn6312_1820.
5. dTMP <=> dTDP. ATP + dTMP <=> ADP + dTDP (R02094, EC 2.7.4.9). Catalysed by dTMP kinase: Syn6312_2402.
6. dTDP <=> dTTP. ATP + dTDP <=> ADP + dTTP (R02093, EC 2.7.4.6). Catalysed by nucleoside-diphosphate kinase: Syn6312_2392.

Adenine ribonucleotide degradation, AMP => Urate (module M00958, partly present)
1. AMP <=> IMP. Reaction R00181. No gene is listed for this step.
2. IMP <=> Inosine. IMP + H2O <=> Inosine + Orthophosphate (R01126, EC 3.1.3.5). Catalysed by 5'-nucleotidase: Syn6312_2353; 5'/3'-nucleotidase: Syn6312_0677; 5'-nucleotidase / UDP-sugar diphosphatase: Syn6312_1733.
3. From the substrate of step 1: AMP <=> Adenosine. AMP + H2O <=> Adenosine + Orthophosphate (R00183, EC 3.1.3.5). Catalysed by 5'-nucleotidase: Syn6312_2353; 5'/3'-nucleotidase: Syn6312_0677; 5'-nucleotidase / UDP-sugar diphosphatase: Syn6312_1733.
4. Adenosine <=> Inosine. Adenosine + H2O <=> Inosine + Ammonia (R01560, EC 3.5.4.4). Catalysed by adenosine deaminase: Syn6312_2975; purine-nucleoside/S-methyl-5'-thioadenosine phosphorylase / adenosine deaminase: Syn6312_0623.
5. Inosine <=> Hypoxanthine. Inosine + Orthophosphate <=> Hypoxanthine + alpha-D-Ribose 1-phosphate (R01863, EC 2.4.2.1). Catalysed by purine-nucleoside phosphorylase: Syn6312_1624; purine-nucleoside/S-methyl-5'-thioadenosine phosphorylase / adenosine deaminase: Syn6312_0623.
6. Hypoxanthine <=> Xanthine. Reaction R01768 or R01769. No gene is listed for this step.
7. Xanthine <=> Urate. Reaction R02103 or R02107. No gene is listed for this step.

Phenylalanine biosynthesis, chorismate => phenylpyruvate => phenylalanine (module M00024, partly present)
1. Chorismate <=> Prephenate (R01715, EC 5.4.99.5). Catalysed by chorismate mutase: Syn6312_3487.
2. Prephenate <=> Phenylpyruvate. Prephenate <=> Phenylpyruvate + H2O + CO2 (R01373, EC 4.2.1.51). Catalysed by prephenate dehydratase: Syn6312_3430.
3. Phenylpyruvate <=> L-Phenylalanine. L-Phenylalanine + 2-Oxoglutarate <=> Phenylpyruvate + L-Glutamate (R00694, EC 2.6.1.1, 2.6.1.9). Catalysed by aspartate aminotransferase: Syn6312_1480; histidinol-phosphate aminotransferase: Syn6312_1610.

Methionine degradation (module M00035, partly present)
1. L-Methionine <=> S-Adenosyl-L-methionine. Orthophosphate + Diphosphate + S-Adenosyl-L-methionine <=> ATP + L-Methionine + H2O (R00177, EC 2.5.1.6). Catalysed by S-adenosylmethionine synthetase: Syn6312_2012.
2. S-Adenosyl-L-methionine <=> S-Adenosyl-L-homocysteine. S-Adenosyl-L-methionine + DNA cytosine <=> S-Adenosyl-L-homocysteine + 5-Methylcytosine in DNA (R04858, EC 2.1.1.37). Catalysed by DNA (cytosine-5)-methyltransferase 1: Syn6312_0094, Syn6312_1768, Syn6312_2175, Syn6312_2390.
3. S-Adenosyl-L-homocysteine <=> L-Homocysteine. S-Adenosyl-L-homocysteine + H2O <=> Adenosine + L-Homocysteine (R00192, EC 3.13.2.1). Catalysed by adenosylhomocysteinase: Syn6312_0447.
4. L-Serine + L-Homocysteine <=> L-Cystathionine. Reaction R01290. No gene is listed for this step.

ADP-LDmanHep biosynthesis, sedoheptulose-7P => ADP-LDmanHep (module M00064, partly present)
1. Sedoheptulose 7-phosphate <=> D-glycero-beta-D-manno-Heptose 7-phosphate. Reaction R05645. No gene is listed for this step.
2. D-glycero-beta-D-manno-Heptose 7-phosphate <=> D-glycero-beta-D-manno-Heptose 1,7-bisphosphate. ATP + D-glycero-beta-D-manno-Heptose 7-phosphate <=> ADP + D-glycero-beta-D-manno-Heptose 1,7-bisphosphate (R05646, EC 2.7.1.167). Catalysed by D-glycero-beta-D-manno-heptose-7-phosphate kinase: Syn6312_0097.
3. D-glycero-beta-D-manno-Heptose 1,7-bisphosphate <=> D-glycero-beta-D-manno-Heptose 1-phosphate. D-glycero-beta-D-manno-Heptose 1,7-bisphosphate + H2O <=> D-glycero-beta-D-manno-Heptose 1-phosphate + Orthophosphate (R05647, EC 3.1.3.82). Catalysed by D-glycero-D-manno-heptose 1,7-bisphosphate phosphatase: Syn6312_1796.
4. D-glycero-beta-D-manno-Heptose 1-phosphate <=> ADP-D-glycero-beta-D-manno-heptose. ATP + D-glycero-beta-D-manno-Heptose 1-phosphate <=> Diphosphate + ADP-D-glycero-beta-D-manno-heptose (R05644, EC 2.7.7.70). Catalysed by D-glycero-beta-D-manno-heptose 1-phosphate adenylyltransferase: Syn6312_3058.
5. ADP-D-glycero-beta-D-manno-heptose <=> ADP-L-glycero-beta-D-manno-heptose. Reaction R05176. No gene is listed for this step.

C1-unit interconversion, prokaryotes (module M00140, partly present)
1. Tetrahydrofolate <=> 5,10-Methylenetetrahydrofolate. 5,10-Methylenetetrahydrofolate + Glycine + H2O <=> Tetrahydrofolate + L-Serine (R00945, EC 2.1.2.1). Catalysed by glycine hydroxymethyltransferase: Syn6312_3257.
2. 5,10-Methylenetetrahydrofolate <=> 5,10-Methenyltetrahydrofolate. 5,10-Methylenetetrahydrofolate + NADP+ <=> 5,10-Methenyltetrahydrofolate + NADPH (R01220, EC 1.5.1.5). Catalysed by methylenetetrahydrofolate dehydrogenase (NADP+) / methenyltetrahydrofolate cyclohydrolase: Syn6312_0962.
3. 5,10-Methenyltetrahydrofolate <=> 10-Formyltetrahydrofolate. 5,10-Methenyltetrahydrofolate + H2O <=> 10-Formyltetrahydrofolate + H+ (R01655, EC 3.5.4.9). Catalysed by methylenetetrahydrofolate dehydrogenase (NADP+) / methenyltetrahydrofolate cyclohydrolase: Syn6312_0962.
4. 10-Formyltetrahydrofolate <=> Tetrahydrofolate. Reaction R00943. No gene is listed for this step.

Isoleucine biosynthesis, pyruvate => 2-oxobutanoate (module M00535, partly present)
1. Pyruvate <=> (R)-2-Methylmalate. Reaction R07399. No gene is listed for this step.
2. (R)-2-Methylmalate <=> 2-Methylmaleate. (R)-2-Methylmalate <=> 2-Methylmaleate + H2O (R03896, EC 4.2.1.35). Catalysed by 3-isopropylmalate/(R)-2-methylmalate dehydratase large subunit: Syn6312_1559; 3-isopropylmalate/(R)-2-methylmalate dehydratase small subunit: Syn6312_2270.
3. 2-Methylmaleate <=> D-erythro-3-Methylmalate. 2-Methylmaleate + H2O <=> D-erythro-3-Methylmalate (R03898, EC 4.2.1.35). Catalysed by 3-isopropylmalate/(R)-2-methylmalate dehydratase large subunit: Syn6312_1559; 3-isopropylmalate/(R)-2-methylmalate dehydratase small subunit: Syn6312_2270.
4. D-erythro-3-Methylmalate <=> 2-Oxobutanoate. 2-Oxobutanoate + CO2 + NADH + H+ <=> D-erythro-3-Methylmalate + NAD+ (R00994, EC 1.1.1.85). Catalysed by 3-isopropylmalate dehydrogenase: Syn6312_0612.

Guanine ribonucleotide degradation, GMP => Urate (module M00959, partly present)
1. GMP <=> Guanosine. GMP + H2O <=> Guanosine + Orthophosphate (R01227, EC 3.1.3.5). Catalysed by 5'-nucleotidase: Syn6312_2353; 5'/3'-nucleotidase: Syn6312_0677; 5'-nucleotidase / UDP-sugar diphosphatase: Syn6312_1733.
2. Guanosine <=> Guanine. Guanosine + Orthophosphate <=> Guanine + alpha-D-Ribose 1-phosphate (R02147, EC 2.4.2.1). Catalysed by purine-nucleoside phosphorylase: Syn6312_1624; purine-nucleoside/S-methyl-5'-thioadenosine phosphorylase / adenosine deaminase: Syn6312_0623.
3. Guanine <=> Xanthine. Guanine + H2O <=> Xanthine + Ammonia (R01676, EC 3.5.4.3). Catalysed by guanine deaminase: Syn6312_2451.
4. Xanthine <=> Urate. Reaction R02103 or R02107. No gene is listed for this step.

Thiamine salvage pathway, HMP/HET => TMP (module M00899, partly present)
1. 5-(2-Hydroxyethyl)-4-methylthiazole <=> 4-Methyl-5-(2-phosphooxyethyl)thiazole. Reaction R04448. No gene is listed for this step.
2. New starting compound: 4-Amino-5-hydroxymethyl-2-methylpyrimidine <=> 4-Amino-2-methyl-5-(phosphooxymethyl)pyrimidine. ATP + 4-Amino-5-hydroxymethyl-2-methylpyrimidine <=> ADP + 4-Amino-2-methyl-5-(phosphooxymethyl)pyrimidine (R03471, EC 2.7.1.49). Catalysed by hydroxymethylpyrimidine/phosphomethylpyrimidine kinase: Syn6312_2262.
3. 4-Amino-2-methyl-5-(phosphooxymethyl)pyrimidine <=> 4-Amino-5-hydroxymethyl-2-methylpyrimidine diphosphate. Reaction R04509 (Syn6312_2262), as in step 7 of module M00895.
4. 4-Amino-5-hydroxymethyl-2-methylpyrimidine diphosphate + 4-Methyl-5-(2-phosphooxyethyl)thiazole <=> Thiamin monophosphate. 4-Amino-5-hydroxymethyl-2-methylpyrimidine diphosphate + 4-Methyl-5-(2-phosphooxyethyl)thiazole <=> Diphosphate + Thiamin monophosphate (R03223, EC 2.5.1.3). Catalysed by thiamine-phosphate pyrophosphorylase: Syn6312_0156.

Polyamine biosynthesis, arginine => agmatine => putrescine => spermidine (module M00133, partly present)
1. L-Arginine <=> Agmatine. L-Arginine <=> Agmatine + CO2 (R00566, EC 4.1.1.19). Catalysed by arginine decarboxylase: Syn6312_0941.
2. Agmatine <=> Putrescine. Agmatine + H2O <=> Putrescine + Urea (R01157, EC 3.5.3.11). Catalysed by agmatinase: Syn6312_2928.
3. New starting compound: S-Adenosyl-L-methionine <=> S-Adenosylmethioninamine. Reaction R00178. No gene is listed for this step.
4. S-Adenosylmethioninamine + Putrescine <=> Spermidine. Reaction R01920. No gene is listed for this step.

Glycogen degradation, glycogen => glucose-6P (module M00855, partly present)
1. Starch <=> D-Glucose 1-phosphate. Starch + Orthophosphate <=> Amylose + D-Glucose 1-phosphate (R02111, EC 2.4.1.1). Catalysed by glycogen phosphorylase: Syn6312_1531, Syn6312_3733; 4-alpha-glucanotransferase: Syn6312_1827.
2. D-Glucose 1-phosphate <=> D-Glucose 6-phosphate (R08639, EC 5.4.2.2). Catalysed by phosphoglucomutase: Syn6312_2236.

UDP-Xyl/L-Ara biosynthesis, UDP-Glc => UDP-Xyl => UDP-L-Ala (module M00997, partly present)
1. UDP-glucose <=> UDP-glucuronate. UDP-glucose + H2O + 2 NAD+ <=> UDP-glucuronate + 2 NADH + 2 H+ (R00286, EC 1.1.1.22). Catalysed by UDPglucose 6-dehydrogenase: Syn6312_3752.
2. UDP-glucuronate <=> UDP-D-xylose. UDP-glucuronate <=> UDP-D-xylose + CO2 (R01384, EC 4.1.1.35). Catalysed by UDP-glucuronate decarboxylase: Syn6312_0504.
3. UDP-D-xylose <=> UDP-L-arabinose. Reaction R01473. No gene is listed for this step.

Further reactions
Delta7-Avenasterol <=> 5-Dehydroavenasterol. Delta7-Avenasterol + 2 Ferrocytochrome b5 + Oxygen + 2 H+ <=> 5-Dehydroavenasterol + 2 Ferricytochrome b5 + 2 H2O (R07486, EC 1.14.19.20). Catalysed by Delta7-sterol 5-desaturase: Syn6312_1119.
Episterol <=> 5-Dehydroepisterol. Episterol + 2 Ferrocytochrome b5 + Oxygen + 2 H+ <=> 5-Dehydroepisterol + 2 Ferricytochrome b5 + 2 H2O (R07491, EC 1.14.19.20). Catalysed by Delta7-sterol 5-desaturase: Syn6312_1119.
3-Oxopropanoate <=> 3-Hydroxypropanoate. 3-Hydroxypropanoate + NADP+ <=> 3-Oxopropanoate + NADPH + H+ (R09289, EC 1.1.1.-). Catalysed by 3-hydroxy acid dehydrogenase / malonic semialdehyde reductase: Syn6312_1481.
trans,trans-Farnesyl diphosphate <=> Presqualene diphosphate. 2 trans,trans-Farnesyl diphosphate <=> Diphosphate + Presqualene diphosphate (R00702, EC 2.5.1.21). Catalysed by farnesyl-diphosphate farnesyltransferase: Syn6312_0495.
Presqualene diphosphate <=> Squalene. Presqualene diphosphate + NADPH + H+ <=> Diphosphate + Squalene + NADP+ (R02872, EC 2.5.1.21). Catalysed by farnesyl-diphosphate farnesyltransferase: Syn6312_0495.
Lathosterol <=> 7-Dehydrocholesterol. Lathosterol + 2 Ferrocytochrome b5 + Oxygen + 2 H+ <=> 7-Dehydrocholesterol + 2 Ferricytochrome b5 + 2 H2O (R07215, EC 1.14.19.20). Catalysed by Delta7-sterol 5-desaturase: Syn6312_1119.
4-Hydroxy-2-oxopentanoate <=> Pyruvate + Acetaldehyde. Acetaldehyde + Pyruvate <=> 4-Hydroxy-2-oxopentanoate (R00750, EC 4.1.3.39). Catalysed by 4-hydroxy 2-oxovalerate aldolase: Syn6312_0744.
Pyruvate <=> Phosphoenolpyruvate. ATP + Pyruvate + H2O <=> AMP + Phosphoenolpyruvate + Orthophosphate (R00199, EC 2.7.9.2). Catalysed by pyruvate, water dikinase: Syn6312_1595, Syn6312_2968, Syn6312_3435.
2-Oxoglutarate <=> L-Glutamate. L-Glutamate + NADP+ + H2O <=> 2-Oxoglutarate + Ammonia + NADPH + H+ (R00248, EC 1.4.1.4). Catalysed by glutamate dehydrogenase (NADP+): Syn6312_3620.
5'-Methylthioadenosine <=> S-Methyl-5-thio-D-ribose 1-phosphate. 5'-Methylthioadenosine + Orthophosphate <=> Adenine + S-Methyl-5-thio-D-ribose 1-phosphate (R01402, EC 2.4.2.28). Catalysed by 5'-methylthioadenosine phosphorylase: Syn6312_2991; purine-nucleoside/S-methyl-5'-thioadenosine phosphorylase / adenosine deaminase: Syn6312_0623.
S-Methyl-5-thio-D-ribose 1-phosphate <=> S-Methyl-5-thio-D-ribulose 1-phosphate (R04420, EC 5.3.1.23). Catalysed by methylthioribose-1-phosphate isomerase: Syn6312_2219.
trans-Anhydromevalonate 5-phosphate <=> Isopentenyl phosphate. trans-Anhydromevalonate 5-phosphate <=> Isopentenyl phosphate + CO2 (R12895, EC 4.1.1.126). Catalysed by flavin prenyltransferase: Syn6312_3750.
Dolichyl phosphate D-mannose + [Protein]-L-serine <=> (Man)1 (Ser/Thr)1. Dolichyl phosphate D-mannose + [Protein]-L-serine <=> Dolichyl phosphate + G13027 (R07620, EC 2.4.1.109). Catalysed by dolichyl-phosphate-mannose-protein mannosyltransferase: Syn6312_2287.
5-Oxopentanoate <=> Glutarate. 5-Oxopentanoate + NAD+ + H2O <=> Glutarate + NADH + H+ (R02401, EC 1.2.1.20). Catalysed by succinate-semialdehyde dehydrogenase / glutarate-semialdehyde dehydrogenase: Syn6312_0645.
UDP-N-acetyl-alpha-D-glucosamine <=> UDP-3-O-(3-hydroxytetradecanoyl)-N-acetylglucosamine. (3R)-3-Hydroxytetradecanoyl-[acyl-carrier protein] + UDP-N-acetyl-alpha-D-glucosamine <=> Acyl-carrier protein + UDP-3-O-(3-hydroxytetradecanoyl)-N-acetylglucosamine (R04567, EC 2.3.1.129). Catalysed by UDP-N-acetylglucosamine acyltransferase: Syn6312_0375, Syn6312_0464.
UDP-3-O-(3-hydroxytetradecanoyl)-N-acetylglucosamine <=> UDP-3-O-(3-hydroxytetradecanoyl)-D-glucosamine. UDP-3-O-(3-hydroxytetradecanoyl)-N-acetylglucosamine + H2O <=> UDP-3-O-(3-hydroxytetradecanoyl)-D-glucosamine + Acetate (R04587, EC 3.5.1.108). Catalysed by UDP-3-O-[3-hydroxymyristoyl] N-acetylglucosamine deacetylase: Syn6312_0377.
UDP-3-O-(3-hydroxytetradecanoyl)-D-glucosamine <=> UDP-2,3-bis(3-hydroxytetradecanoyl)glucosamine. UDP-3-O-(3-hydroxytetradecanoyl)-D-glucosamine + (3R)-3-Hydroxytetradecanoyl-[acyl-carrier protein] <=> UDP-2,3-bis(3-hydroxytetradecanoyl)glucosamine + Acyl-carrier protein (R04550, EC 2.3.1.191). Catalysed by UDP-3-O-[3-hydroxymyristoyl] glucosamine N-acyltransferase: Syn6312_0602.
UDP-2,3-bis(3-hydroxytetradecanoyl)glucosamine + Lipid X <=> Lipid A disaccharide. UDP-2,3-bis(3-hydroxytetradecanoyl)glucosamine + Lipid X <=> UDP + Lipid A disaccharide (R04606, EC 2.4.1.182). Catalysed by lipid-A-disaccharide synthase: Syn6312_0374.
D-Ribulose 1,5-bisphosphate <=> 2-Phosphoglycolate + 3-Phospho-D-glycerate. D-Ribulose 1,5-bisphosphate + Oxygen <=> 3-Phospho-D-glycerate + 2-Phosphoglycolate (R03140, EC 4.1.1.39). Catalysed by ribulose-bisphosphate carboxylase large chain: Syn6312_2007; ribulose-bisphosphate carboxylase small chain: Syn6312_2009.
2-Phosphoglycolate <=> Glycolate. 2-Phosphoglycolate + H2O <=> Glycolate + Orthophosphate (R01334, EC 3.1.3.18). Catalysed by phosphoglycolate phosphatase: Syn6312_0112.
Glycolate + Oxygen <=> Glyoxylate + Hydrogen peroxide (R00475, EC 1.1.3.15). Catalysed by glycolate dehydrogenase FAD-linked subunit: Syn6312_0404; glycolate dehydrogenase FAD-binding subunit: Syn6312_3705; glycolate dehydrogenase iron-sulfur subunit: Syn6312_3706.
Chorismate <=> 4-Hydroxybenzoate. 4-Hydroxybenzoate + Pyruvate <=> Chorismate (R01302, EC 4.1.3.40). Catalysed by chorismate lyase: Syn6312_0020.
4-Hydroxybenzoate + all-trans-Polyprenyl diphosphate <=> 4-Hydroxy-3-polyprenylbenzoate. all-trans-Polyprenyl diphosphate + 4-Hydroxybenzoate <=> 4-Hydroxy-3-polyprenylbenzoate + Diphosphate (R05000, EC 2.5.1.39). Catalysed by 4-hydroxybenzoate polyprenyltransferase: Syn6312_2420.
4-Hydroxy-3-polyprenylbenzoate <=> 2-Polyprenylphenol. 2-Polyprenylphenol + CO2 <=> 4-Hydroxy-3-polyprenylbenzoate (R04985, EC 4.1.1.98). Catalysed by 4-hydroxy-3-polyprenylbenzoate decarboxylase: Syn6312_0559; flavin prenyltransferase: Syn6312_3750.
2-Polyprenyl-6-methoxyphenol <=> 2-Methoxy-6-all-trans-polyprenyl-1,4-benzoquinol. 2-Polyprenyl-6-methoxyphenol + Oxygen <=> 2-Methoxy-6-all-trans-polyprenyl-1,4-benzoquinol + H2O (R12658, EC 1.14.13.-). Catalysed by 2-octaprenyl-6-methoxyphenol hydroxylase: Syn6312_0127.
Xylitol <=> D-Xylulose. Xylitol + NAD+ <=> D-Xylulose + NADH + H+ (R01896, EC 1.1.1.14). Catalysed by L-iditol 2-dehydrogenase: Syn6312_3020, Syn6312_3573.
N-Succinyl-2-L-amino-6-oxoheptanedioate <=> N-Succinyl-LL-2,6-diaminoheptanedioate. N-Succinyl-LL-2,6-diaminoheptanedioate + 2-Oxoglutarate <=> N-Succinyl-2-L-amino-6-oxoheptanedioate + L-Glutamate (R04475, EC 2.6.1.17). Catalysed by acetylornithine/N-succinyldiaminopimelate aminotransferase: Syn6312_1476.
Coproporphyrin III <=> Fe-coproporphyrin III. Fe-coproporphyrin III + 2 H+ <=> Coproporphyrin III + Fe2+ (R11329, EC 4.99.1.9). Catalysed by protoporphyrin/coproporphyrin ferrochelatase: Syn6312_0398, Syn6312_1668.
(Z)-But-2-ene-1,2,3-tricarboxylate <=> (2S,3R)-3-Hydroxybutane-1,2,3-tricarboxylate. (2S,3R)-3-Hydroxybutane-1,2,3-tricarboxylate <=> (Z)-But-2-ene-1,2,3-tricarboxylate + H2O (R04425, EC 4.2.1.99). Catalysed by aconitate hydratase 2 / 2-methylisocitrate dehydratase: Syn6312_2992.
3-Methoxy-4-hydroxy-5-polyprenylbenzoate <=> 2-Polyprenyl-6-methoxyphenol. 3-Methoxy-4-hydroxy-5-polyprenylbenzoate <=> 2-Polyprenyl-6-methoxyphenol + CO2 (R08772, EC 4.1.1.130). Catalysed by 4-hydroxy-3-methoxy-5-polyprenylbenzoate decarboxylase: Syn6312_0066.
L-Leucine <=> 4-Methyl-2-oxopentanoate. L-Leucine + 2-Oxoglutarate <=> 4-Methyl-2-oxopentanoate + L-Glutamate (R01090, EC 2.6.1.42). Catalysed by branched-chain amino acid aminotransferase: Syn6312_0577, Syn6312_1280.
Oxaloacetate <=> L-Aspartate. L-Aspartate + 2-Oxoglutarate <=> Oxaloacetate + L-Glutamate (R00355, EC 2.6.1.1). Catalysed by aspartate aminotransferase: Syn6312_1480.
Anthraniloyl-CoA <=> 2-Methylquinolin-4-ol. Anthraniloyl-CoA + 2 Malonyl-CoA <=> 2-Methylquinolin-4-ol + 3 CO2 + 3 CoA (R12049, EC 2.3.1.-). Catalysed by acyl carrier protein: Syn6312_0796.
Indoleglycerol phosphate <=> Indole. Indoleglycerol phosphate <=> Indole + D-Glyceraldehyde 3-phosphate (R02340, EC 4.2.1.20). Catalysed by tryptophan synthase alpha chain: Syn6312_1732; tryptophan synthase beta chain: Syn6312_0596.
Acetate <=> Acetyl phosphate. ATP + Acetate <=> ADP + Acetyl phosphate (R00315, EC 2.7.2.1). Catalysed by acetate kinase: Syn6312_2616.
Acetate <=> Acetyl-CoA. ATP + Acetate + CoA <=> AMP + Diphosphate + Acetyl-CoA (R00235, EC 6.2.1.1). Catalysed by acetyl-CoA synthetase: Syn6312_2464.
5,10-Methylenetetrahydrofolate <=> 5-Methyltetrahydrofolate. 5-Methyltetrahydrofolate + NAD+ <=> 5,10-Methylenetetrahydrofolate + NADH + H+ (R07168, EC 1.5.1.54). Catalysed by methylenetetrahydrofolate reductase (NADH): Syn6312_3002.
3-Amino-2-oxopropyl phosphate <=> Pyridoxine phosphate. 3-Amino-2-oxopropyl phosphate + 1-Deoxy-D-xylulose 5-phosphate <=> Pyridoxine phosphate + Orthophosphate + 2 H2O (R05838, EC 2.6.99.2). Catalysed by pyridoxine 5-phosphate synthase: Syn6312_2558.
Pyridoxine phosphate <=> Pyridoxal phosphate. Pyridoxine phosphate + Oxygen <=> Hydrogen peroxide + Pyridoxal phosphate (R00278, EC 1.4.3.5). Catalysed by pyridoxamine 5'-phosphate oxidase: Syn6312_3204.
2-Dehydro-3-deoxy-6-phospho-D-gluconate <=> D-Glyceraldehyde 3-phosphate + Pyruvate (R05605, EC 4.1.2.14). Catalysed by 2-dehydro-3-deoxyphosphogluconate aldolase / (4S)-4-hydroxy-2-oxoglutarate aldolase: Syn6312_2606.
Thiamin monophosphate <=> Thiamine. Thiamin monophosphate + H2O <=> Thiamine + Orthophosphate (R02135, EC 3.1.3.100). Catalysed by ribosome biogenesis GTPase / thiamine phosphate phosphatase: Syn6312_0557.
5-Amino-6-(1-D-ribitylamino)uracil <=> 5-Amino-5-(4-hydroxybenzyl)-6-(D-ribitylimino)-5,6-dihydrouracil. 5-Amino-6-(1-D-ribitylamino)uracil + L-Tyrosine + S-Adenosyl-L-methionine <=> 5-Amino-5-(4-hydroxybenzyl)-6-(D-ribitylimino)-5,6-dihydrouracil + Iminoglycine + L-Methionine + 5'-Deoxyadenosine (R12161, EC 2.5.1.147). Catalysed by 5-amino-6-(D-ribitylamino)uracil---L-tyrosine 4-hydroxyphenyl transferase: Syn6312_0669.
5-Amino-5-(4-hydroxybenzyl)-6-(D-ribitylimino)-5,6-dihydrouracil <=> 7,8-Didemethyl-8-hydroxy-5-deazariboflavin. 5-Amino-5-(4-hydroxybenzyl)-6-(D-ribitylimino)-5,6-dihydrouracil + S-Adenosyl-L-methionine <=> 7,8-Didemethyl-8-hydroxy-5-deazariboflavin + Ammonia + L-Methionine + 5'-Deoxyadenosine (R12162, EC 4.3.1.32). Catalysed by 7,8-didemethyl-8-hydroxy-5-deazariboflavin synthase: Syn6312_2667.
Starch <=> Maltodextrin. Starch + n H2O <=> (n+1) Maltodextrin (R11261, EC 3.2.1.68). Catalysed by isoamylase: Syn6312_2132.
S-Adenosyl-L-methionine <=> S-Adenosyl-L-homocysteine (R10404, EC 2.1.1.-). Catalysed by putative AdoMet-dependent methyltransferase: Syn6312_1655.
7,8-Dihydroneopterin 3'-triphosphate <=> 6-Pyruvoyltetrahydropterin. 7,8-Dihydroneopterin 3'-triphosphate <=> 6-Pyruvoyltetrahydropterin + Triphosphate (R04286, EC 4.2.3.12). Catalysed by 6-pyruvoyltetrahydropterin/6-carboxytetrahydropterin synthase: Syn6312_2144, Syn6312_2267.
(2R)-O-Phospho-3-sulfolactate <=> (2R)-3-Sulfolactate. (2R)-O-Phospho-3-sulfolactate + H2O <=> (2R)-3-Sulfolactate + Orthophosphate (R05789, EC 3.1.3.71). Catalysed by 2-phosphosulfolactate phosphatase: Syn6312_1987.
(2R)-3-Sulfolactate <=> 3-Sulfopyruvate. (2R)-3-Sulfolactate + NAD+ <=> 3-Sulfopyruvate + NADH + H+ (R07136, EC 1.1.1.37). Catalysed by malate dehydrogenase: Syn6312_0208.
L-Tyrosine <=> 3-(4-Hydroxyphenyl)pyruvate. L-Tyrosine + 2-Oxoglutarate <=> 3-(4-Hydroxyphenyl)pyruvate + L-Glutamate (R00734, EC 2.6.1.1, 2.6.1.9). Catalysed by aspartate aminotransferase: Syn6312_1480; histidinol-phosphate aminotransferase: Syn6312_1610.
3-(4-Hydroxyphenyl)pyruvate <=> Homogentisate. 3-(4-Hydroxyphenyl)pyruvate + Oxygen <=> Homogentisate + CO2 (R02521, EC 1.13.11.27). Catalysed by 4-hydroxyphenylpyruvate dioxygenase: Syn6312_3250.
8-Amino-7-(carboxyamino)nonanoate <=> Dethiobiotin. 8-Amino-7-(carboxyamino)nonanoate + ATP <=> Dethiobiotin + ADP + Orthophosphate (R12934, EC 6.3.3.3). Catalysed by dethiobiotin synthetase: Syn6312_3312.
L-Histidine <=> Hercynine. L-Histidine + 3 S-Adenosyl-L-methionine + H+ <=> Hercynine + 3 S-Adenosyl-L-homocysteine (R01169, EC 2.1.1.44). Catalysed by L-histidine Nalpha-methyltransferase: Syn6312_2215.
Decaprenol phosphate + UDP-N-acetyl-D-glucosamine <=> GlcNAc-pyrophosphoryldecaprenol. UDP-N-acetyl-D-glucosamine + Decaprenol phosphate <=> UMP + GlcNAc-pyrophosphoryldecaprenol (R12075, EC 2.7.8.35). Catalysed by UDP-GlcNAc:undecaprenyl-phosphate/decaprenyl-phosphate GlcNAc-1-phosphate transferase: Syn6312_3256.
1D-myo-Inositol 3-phosphate <=> myo-Inositol. 1D-myo-Inositol 3-phosphate + H2O <=> myo-Inositol + Orthophosphate (R01187, EC 3.1.3.25). Catalysed by myo-inositol-1(or 4)-monophosphatase: Syn6312_1224, Syn6312_1892.
UDP-alpha-D-galactose <=> UDP-glucose. UDP-glucose <=> UDP-alpha-D-galactose (R00291, EC 5.1.3.2). Catalysed by UDP-glucose 4-epimerase: Syn6312_0731.
1-Acyl-sn-glycerol 3-phosphate <=> Phosphatidate. Phosphatidate + CoA <=> 1-Acyl-sn-glycerol 3-phosphate + Acyl-CoA (R02241, EC 2.3.1.51). Catalysed by 1-acyl-sn-glycerol-3-phosphate acyltransferase: Syn6312_0635.
(S)-1-Pyrroline-5-carboxylate <=> L-Proline. L-Proline + NAD+ <=> (S)-1-Pyrroline-5-carboxylate + NADH + H+ (R01248, EC 1.5.1.2). Catalysed by pyrroline-5-carboxylate reductase: Syn6312_2490.
D-glycero-alpha-D-manno-Heptose 1,7-bisphosphate <=> D-glycero-alpha-D-manno-Heptose 1-phosphate. D-glycero-alpha-D-manno-Heptose 1,7-bisphosphate + H2O <=> D-glycero-alpha-D-manno-Heptose 1-phosphate + Orthophosphate (R09771, EC 3.1.3.83). Catalysed by D-glycero-D-manno-heptose 1,7-bisphosphate phosphatase: Syn6312_1796.
beta-Carotene <=> Echinenone. beta-Carotene + 2 Reduced acceptor + 2 Oxygen <=> Echinenone + 2 Acceptor + 3 H2O (R05345, EC 1.14.99.63). Catalysed by beta-carotene/zeaxanthin 4-ketolase: Syn6312_1321.
Echinenone <=> Canthaxanthin. Echinenone + 2 Reduced acceptor + 2 Oxygen <=> Canthaxanthin + 2 Acceptor + 3 H2O (R07563, EC 1.14.99.63). Catalysed by beta-carotene/zeaxanthin 4-ketolase: Syn6312_1321.
1,6-Anhydro-N-acetyl-beta-muramate <=> N-Acetylmuramic acid 6-phosphate. ATP + 1,6-Anhydro-N-acetyl-beta-muramate + H2O <=> ADP + N-Acetylmuramic acid 6-phosphate (R12755, EC 2.7.1.170). Catalysed by anhydro-N-acetylmuramic acid kinase: Syn6312_2332.
3-Phospho-D-glycerate <=> 3-Phosphonooxypyruvate. 3-Phospho-D-glycerate + NAD+ <=> 3-Phosphonooxypyruvate + NADH + H+ (R01513, EC 1.1.1.95). Catalysed by D-3-phosphoglycerate dehydrogenase / 2-oxoglutarate reductase: Syn6312_2699.
Succinate semialdehyde <=> Succinate. Succinate semialdehyde + NAD+ + H2O <=> Succinate + NADH + H+ (R00713, EC 1.2.1.16). Catalysed by succinate-semialdehyde dehydrogenase / glutarate-semialdehyde dehydrogenase: Syn6312_0645.
Succinate semialdehyde <=> Succinate. Succinate semialdehyde + NADP+ + H2O <=> Succinate + NADPH + H+ (R00714, EC 1.2.1.16, 1.2.1.79). Catalysed by succinate-semialdehyde dehydrogenase / glutarate-semialdehyde dehydrogenase: Syn6312_0645.
L-Arogenate <=> L-Tyrosine. L-Arogenate + NADP+ <=> L-Tyrosine + CO2 + NADPH + H+ (R00733, EC 1.3.1.78). Catalysed by arogenate dehydrogenase (NADP+): Syn6312_1438.
alpha-D-Glucose 6-phosphate <=> D-Glucose 1-phosphate. D-Glucose 1-phosphate <=> alpha-D-Glucose 6-phosphate (R00959, EC 5.4.2.2). Catalysed by phosphoglucomutase: Syn6312_2236.
Phosphatidate <=> CDP-diacylglycerol. CTP + Phosphatidate <=> Diphosphate + CDP-diacylglycerol (R01799, EC 2.7.7.41). Catalysed by phosphatidate cytidylyltransferase: Syn6312_1789.
L-Arogenate <=> L-Phenylalanine. L-Arogenate <=> L-Phenylalanine + H2O + CO2 (R00691, EC 4.2.1.51). Catalysed by prephenate dehydratase: Syn6312_3430.
UDP-glucose <=> UDP-6-sulfoquinovose. UDP-glucose + Sulfite <=> UDP-6-sulfoquinovose + H2O (R05775, EC 3.13.1.1). Catalysed by UDP-sulfoquinovose synthase: Syn6312_1943.
N-Acylsphingosine <=> Glucosylceramide. UDP-glucose + N-Acylsphingosine <=> UDP + Glucosylceramide (R01497, EC 2.4.1.80). Catalysed by ceramide glucosyltransferase: Syn6312_1906.
gamma-L-Glutamyl-L-cysteine <=> Glutathione. ATP + gamma-L-Glutamyl-L-cysteine + Glycine <=> ADP + Orthophosphate + Glutathione (R00497, EC 6.3.2.3). Catalysed by glutathione synthase: Syn6312_3741.
Betaine aldehyde <=> Betaine. Betaine aldehyde + NAD+ + H2O <=> Betaine + NADH + 2 H+ (R02565, EC 1.2.1.8). Catalysed by betaine-aldehyde dehydrogenase: Syn6312_0979.
Betaine aldehyde <=> Betaine. Betaine aldehyde + NADP+ + H2O <=> Betaine + NADPH + 2 H+ (R02566, EC 1.2.1.8). Catalysed by betaine-aldehyde dehydrogenase: Syn6312_0979.
UDP-N-acetyl-alpha-D-glucosamine <=> UDP-N-acetyl-D-mannosamine (R00420, EC 5.1.3.14). Catalysed by UDP-N-acetylglucosamine 2-epimerase (non-hydrolysing): Syn6312_1039.
Ubiquinone + NADH + H+ => Ubiquinol + NAD+. Ubiquinone + NADH + H+ + 4 H+ <=> Ubiquinol + NAD+ + 4 H+ (R11945, EC 7.1.1.2). Catalysed by NAD(P)H-quinone oxidoreductase subunit 1: Syn6312_2535; NAD(P)H-quinone oxidoreductase subunit 2: Syn6312_1044; NAD(P)H-quinone oxidoreductase subunit 3: Syn6312_0772; NAD(P)H-quinone oxidoreductase subunit 4: Syn6312_0050, Syn6312_1763, Syn6312_1773, Syn6312_3475; NAD(P)H-quinone oxidoreductase subunit 4L: Syn6312_2538; NAD(P)H-quinone oxidoreductase subunit 5: Syn6312_0051, Syn6312_1762, Syn6312_3474; NAD(P)H-quinone oxidoreductase subunit 6: Syn6312_2537; NAD(P)H-quinone oxidoreductase subunit H: Syn6312_1587; NAD(P)H-quinone oxidoreductase subunit I: Syn6312_2536; NAD(P)H-quinone oxidoreductase subunit J: Syn6312_0771; NAD(P)H-quinone oxidoreductase subunit K: Syn6312_1523; NAD(P)H-quinone oxidoreductase subunit L: Syn6312_2497; NAD(P)H-quinone oxidoreductase subunit M: Syn6312_2026; NAD(P)H-quinone oxidoreductase subunit N: Syn6312_1492.
D-Ribose 5-phosphate <=> 5-Phospho-alpha-D-ribose 1-diphosphate. ATP + D-Ribose 5-phosphate <=> AMP + 5-Phospho-alpha-D-ribose 1-diphosphate (R01049, EC 2.7.6.1). Catalysed by ribose-phosphate pyrophosphokinase: Syn6312_3082.
Plastoquinol + Oxidized plastocyanin => Plastoquinone + Reduced plastocyanin. Plastoquinol + 2 Oxidized plastocyanin + 2 H+ <=> Plastoquinone + 2 Reduced plastocyanin + 4 H+ (R03817, EC 7.1.1.6). Catalysed by cytochrome b6-f complex iron-sulfur subunit: Syn6312_0287.
Plastoquinone + H2O => Plastoquinol + Oxygen. 2 H2O + 2 Plastoquinone + 4 hn <=> Oxygen + 2 Plastoquinol (R09503, EC 1.10.3.9). Catalysed by photosystem II P680 reaction center D1 protein: Syn6312_0192, Syn6312_0235; photosystem II P680 reaction center D2 protein: Syn6312_2477, Syn6312_2661.
